One subsystem of Model Exported from COBRA Toolbox (emilpaulitz/PCM), a genome-scale metabolic model of an organism or community that the file does not name: 4 reactions and 15 genes.

- Nicotinamide adenine dinucleotide + Malate <-> Nicotinamide adenine dinucleotide - reduced + Oxaloacetate + H+, proton in the chloroplast. (S)-malate:NAD+ oxidoreductase (EC 1.1.1.37), encoded by LOC119980912 or LOC120016968.
- H2O, water + [FA0705] CoA 2:0 [Acetyl coenzyme A] + Oxaloacetate -> Coenzyme A + H+, proton + Citrate in the chloroplast. acetyl-CoA:oxaloacetate C-acetyltransferase (thioester-hydrolysing) (EC 2.3.3.1, 2.3.3.3, 2.3.3.5, 2.3.3.16), encoded by lcl_NC_052232.1_prot_XP_038706502.1_1024 or lcl_NC_052232.1_prot_XP_038706508.1_1025 or lcl_NC_052245.1_prot_XP_038723181.1_830 or lcl_NC_052245.1_prot_XP_038723182.1_831.
- Citrate <-> H2O, water + cis-Aconitate in the chloroplast. citrate hydro-lyase (cis-aconitate-forming) (EC 4.2.1.3), encoded by LOC119991200 or LOC120000080 or lcl_NC_052232.1_prot_XP_038703571.1_1594 or lcl_NC_052237.1_prot_XP_038703882.1_376 or lcl_NC_052244.1_prot_XP_038720347.1_1700 or lcl_NC_052253.1_prot_XP_038693391.1_174 or lcl_NC_052253.1_prot_XP_038693392.1_175.
- Nicotinamide adenine dinucleotide + Coenzyme A + alpha-Ketoglutarate, 2-Oxoglutarate -> Nicotinamide adenine dinucleotide - reduced + CO2, carbon dioxide + H+, proton + Succinyl-CoA in the chloroplast. 2-oxoglutarate:NAD+ 2-oxidoreductase (CoA-succinylating); (EC 1.2.1.105), encoded by lcl_NC_052244.1_prot_XP_038720503.1_2740 or lcl_NC_052245.1_prot_XP_038722288.1_1975. Evidence and GPR from Uniprot or BRENDA

Subsystem: MetaCyc:TCA cycle II (plants and fungi)